One subsystem of Achromobacter xylosoxidans GCA_001276035.1 (cristalzucsd/Achromobacter_xylosoxidans), a genome-scale metabolic model of Achromobacter xylosoxidans: 10 reactions and 12 genes.
The model file names no subsystems; reactions are grouped by the subsystem or pathway that their identifiers have in BiGG, VMH, KEGG or MetaCyc, so a group may be only a fragment of its pathway.

1. Acetyl-CoA synthetase, EC 6.2.1.1
   Acetate + ATP + CoA → Acetyl-CoA + Diphosphate + AMP  (cytoplasm)
   Genes: G_KOQ37197__46__1 or G_KOQ40722__46__1 or G_KOQ52433__46__1 or G_KOQ51668__46__1
   Rhea 23179, 23178; KEGG R00235; MetaNetX MNXR95413

2. Acetaldehyde dehydrogenase (acetylating), EC 1.2.1.10
   NAD+ + CoA + Acetaldehyde ⇌ H+ + Acetyl-CoA + NADH  (cytoplasm)
   Genes: G_KOQ38190__46__1
   Rhea 23290, 23291; KEGG R00228; MetaNetX MNXR95210

3. Phosphotransacetylase, EC 2.3.1.8
   Acetyl-CoA + Phosphate ⇌ Acetyl phosphate + CoA  (cytoplasm)
   Genes: G_KOQ50445__46__1 or G_KOQ50445__46__1
   Rhea 19521, 19523; KEGG R00230; MetaNetX MNXR103319

4. Acetate kinase, EC 2.7.2.15, 2.7.2.1
   Acetate + ATP ⇌ Acetyl phosphate + ADP  (cytoplasm)
   Genes: G_KOQ47294__46__1 or G_KOQ47294__46__1
   Rhea 11354, 11355; KEGG R00315; MetaNetX MNXR95269

5. Pyruvate synthase
   2 Flavodoxin semi oxidized + Pyruvate + CoA ⇌ 2 Flavodoxin reduced + H+ + Acetyl-CoA + CO2  (cytoplasm)
   MetaNetX MNXR103064

6. Alcohol dehydrogenase (ethanol), EC 1.1.1.71, 1.1.1.1
   NAD+ + Ethanol ⇌ H+ + NADH + Acetaldehyde  (cytoplasm)
   Genes: G_KOQ38190__46__1 or G_KOQ53441__46__1 or G_KOQ52903__46__1
   Rhea 25292, 25290; KEGG R00754; MetaNetX MNXR95725

7. Oxaloacetate decarboxylase, EC 4.1.1.3, 1.1.1.38, 1.1.1.40
   H+ + Oxaloacetate → Pyruvate + CO2  (cytoplasm)
   Genes: G_KOQ48794__46__1
   Rhea 15641, 15642; KEGG R00217; MetaNetX MNXR102097

8. Pyruvate formate lyase, EC 2.3.1.54
   Pyruvate + CoA → Acetyl-CoA + Formate  (cytoplasm)
   Rhea 11847, 11845; KEGG R00212; MetaNetX MNXR102514

9. Formate-hydrogen lyase
   H+ + Formate → Hydrogen + CO2  (cytoplasm)
   Genes: G_KOQ50267__46__1
   Rhea 27611, 27610; MetaNetX MNXR99594 Closed in the default model.

10. D-lactate dehydrogenase, EC 1.1.1.28
   NAD+ + D-Lactate ⇌ H+ + Pyruvate + NADH  (cytoplasm)
   Genes: G_KOQ51654__46__1
   Rhea 16370, 16371; KEGG R00704; MetaNetX MNXR101037

Genes: G_KOQ38190__46__1, G_KOQ37197__46__1, G_KOQ40722__46__1, G_KOQ52433__46__1, G_KOQ51668__46__1, G_KOQ50445__46__1, G_KOQ47294__46__1, G_KOQ53441__46__1, G_KOQ52903__46__1, G_KOQ48794__46__1, G_KOQ50267__46__1, G_KOQ51654__46__1

Subsystem: Pyruvate metabolism